# Butanoate metabolism - Helicobacter pylori Gambia94/24
KEGG pathway heg00650
Organism: Helicobacter pylori Gambia94/24 (Prokaryotes > Bacteria > Campylobacterota > Helicobacter)
The steps and any description are KEGG's general ones. This genome's genes are matched to them by orthology.
Class: Metabolism > Carbohydrate metabolism

Reactions
Acetyl-CoA <=> Acetoacetyl-CoA. 2 Acetyl-CoA <=> CoA + Acetoacetyl-CoA (R00238, EC 2.3.1.9). Catalysed by acetyl-CoA C-acetyltransferase: HPGAM_03600.
Acetoacetate <=> Acetoacetyl-CoA. Succinyl-CoA + Acetoacetate <=> Succinate + Acetoacetyl-CoA (R00410, EC 2.8.3.5). Catalysed by 3-oxoacid CoA-transferase subunit A: HPGAM_03595; 3-oxoacid CoA-transferase subunit B: HPGAM_03590.
Succinate <=> Fumarate. Quinone + Succinate <=> Hydroquinone + Fumarate (R02164, EC 1.3.5.1). Catalysed by succinate dehydrogenase flavoprotein subunit: HPGAM_00980; succinate dehydrogenase iron-sulfur subunit: frdB (HPGAM_00975); succinate dehydrogenase subunit C: HPGAM_00985.
Pyruvate => Acetyl-CoA. 2 Reduced ferredoxin + Acetyl-CoA + CO2 + 2 H+ <=> 2 Oxidized ferredoxin + Pyruvate + CoA (R01196, EC 1.2.7.1, 1.2.7.11). Catalysed by pyruvate ferredoxin oxidoreductase alpha subunit: porA (HPGAM_05720); pyruvate ferredoxin oxidoreductase beta subunit: HPGAM_05725; pyruvate ferredoxin oxidoreductase delta subunit: porD (HPGAM_05715); pyruvate ferredoxin oxidoreductase gamma subunit: HPGAM_05710; 2-oxoglutarate/2-oxoacid ferredoxin oxidoreductase subunit alpha: oorA (HPGAM_03035); 2-oxoglutarate/2-oxoacid ferredoxin oxidoreductase subunit beta: oorB (HPGAM_03040).
